Valine, leucine, and isoleucine metabolism in Streptococcus dysgalactiae subsp equisimilis AC 2713
Subsystem of AGORA2 Streptococcus dysgalactiae subsp equisimilis AC 2713, a genome-scale metabolic model of Streptococcus dysgalactiae subsp equisimilis AC 2713, version 2.01. It holds 9 reactions and 7 genes.

1. 3 hydroxyisobutyrate dehydrogenase (HIBD), EC 1.1.1.31
   3-hydroxy-2-methylpropanoate + NAD+ -> 2-methyl-3-oxopropanoate + H+ + NADH  (cytosol)
   Genes: SDSE_RS18800
   MetaNetX MNXR2960

2. Isoleucine Transaminase (ILETA), EC 2.6.1.42
   2-Oxoglutarate + L-isoleucine <-> 3-methyl-2-oxopentanoate + L-glutamate  (cytosol)
   Genes: 759913.3.1061_18.peg
   Rhea 24804; KEGG R02199; MetaNetX MNXR96228

3. 2-oxoisovalerate dehydrogenase (acylating; 3-methyl-2-oxopentanoate) (OIVD3), EC 1.2.1.25
   3-methyl-2-oxopentanoate + CoA + NAD+ -> 2-methylbutanoyl-CoA(4-) + CO2 + NADH  (cytosol)
   MetaNetX MNXR79602

4. Leucine Transaminase (LEUTA), EC 2.6.1.42, 2.6.1.6, 2.6.1.67
   2-Oxoglutarate + L-leucine <-> 4-methyl-2-oxopentanoate + L-glutamate  (cytosol)
   Genes: 759913.3.1061_18.peg
   Rhea 18324; KEGG R01090; MetaNetX MNXR96229

5. 2-oxoisovalerate dehydrogenase (acylating; 4-methyl-2-oxopentaoate) (OIVD1r), EC 1.2.1.25
   4-methyl-2-oxopentanoate + CoA + NAD+ <-> CO2 + Isovaleryl-CoA + NADH  (cytosol)
   MetaNetX MNXR3955

6. Valine Transaminase (VALTA), EC 2.6.1.42, 2.6.1.6
   2-Oxoglutarate + L-valine <-> 3-methyl-2-oxobutanoate + L-glutamate  (cytosol)
   Genes: 759913.3.1061_18.peg
   KEGG R01214; MetaNetX MNXR96230

7. 2-Methylacetyl-CoA thiolase (MACCOAT), EC 2.3.1.16
   2-methylacetoacetyl-CoA(4-) + CoA -> Acetyl-CoA + Propanoyl-CoA  (cytosol)
   Genes: SDSE_RS18990 or SDSE_RS13375
   MetaNetX MNXR342

8. (2R,3S)-2-methylmalyl-CoA hydro-lyase (2-methylfumaryl-CoA-forming) (MMCOAHL)
   L-erythro-3-Methylmalyl-CoA <-> H2O + H+ + Mesaconyl-CoA  (cytosol)
   Genes: SDSE_RS18800 or I6H74_RS03580 [WP_003052523.1]

9. 3-oxoacid CoA-transferase (Succinyl-CoA: acetoacetate) (OCOAT1r), EC 2.8.3.5
   Acetoacetate + Succinyl-CoA <-> Acetoacetyl-CoA + Succinate  (cytosol)
   Genes: SDSE_RS18995 and SDSE_RS19000
   MetaNetX MNXR3946